NAD metabolism in Escherichia coli O157 H str 493 89
Subsystem of AGORA2 Escherichia coli O157 H str 493 89, a genome-scale metabolic model of Escherichia coli O157 H str 493 89, version 2.01. It holds 18 reactions and 16 genes.

1. L-aspartate oxidase (ASPO1), EC 1.4.3.16
   L-aspartate + H2O + O2 -> Hydrogen peroxide + Ammonium + Oxaloacetate  (cytosol)
   Genes: KEQ_RS0103910

2. L-aspartate oxidase (ASPO5), EC 1.4.3.16
   L-aspartate + Fumarate -> H+ + Iminoaspartate + Succinate  (cytosol)

3. quinolinate synthase (QULNS), EC 4.1.99.-
   Dihydroxyacetone phosphate + Iminoaspartate -> 2 H2O + phosphate + quinolinate(2-)  (cytosol)
   Genes: 926027.3.3918.peg

4. Nicotinate-Nucleotide Diphosphorylase (Carboxylating) (NNDPR), EC 2.4.2.19
   2 H+ + 5-Phospho-alpha-D-ribose 1-diphosphate + quinolinate(2-) -> CO2 + Nicotinate D-ribonucleotide + Diphosphate  (cytosol)
   Genes: 926027.3.104.peg

5. Nicotinate-Nucleotide Adenylyltransferase (NNATr), EC 2.7.7.1, 2.7.7.18
   ATP + H+ + Nicotinate D-ribonucleotide -> Deamino-NAD+ + Diphosphate  (cytosol)
   Genes: 926027.3.3811.peg

6. NAD synthase (nh3) (NADS1), EC 6.3.1.5, 6.3.5.1
   ATP + Deamino-NAD+ + Ammonium -> AMP + H+ + NAD+ + Diphosphate  (cytosol)
   Genes: 926027.3.355.peg

7. Nicotinate-nucleotide dimethylbenzimidazole phosphoribosyltransferase (NNDMBRT), EC 2.4.2.21
   5,6-Dimethylbenzimidazole + Nicotinate D-ribonucleotide -> N1-(5-Phospho-alpha-D-ribosyl)-5,6-dimethylbenzimidazole + H+ + Nicotinate  (cytosol)
   Genes: KEQ_RS0114460

8. NAPRTase (NAPRT), EC 2.4.2.11
   H+ + Nicotinate + 5-Phospho-alpha-D-ribose 1-diphosphate -> Nicotinate D-ribonucleotide + Diphosphate  (cytosol)
   Genes: KEQ_RS0109340

9. Nicotinate D-Ribonucleotide Phosphohydrolase (NT5C), EC 3.1.3.-, 3.1.3.5
   H2O + Nicotinate D-ribonucleotide -> Nicotinate D-ribonucleoside + phosphate  (cytosol)
   Genes: KEQ_RS0112250

10. nucleotide phosphatase (NP1_r), EC 2.4.2.1
   H+ + Nicotinate + alpha-D-Ribose 1-phosphate <-> Nicotinate D-ribonucleoside + phosphate  (cytosol)
   Genes: KEQ_RS0105655

11. L-aspartate oxidase (ASPO6), EC 1.4.3.16
   L-aspartate + O2 -> Hydrogen peroxide + H+ + Iminoaspartate  (cytosol)
   Genes: 926027.3.1254.peg

12. NAD Kinase (NADK), EC 2.7.1.23
   ATP + NAD+ -> ADP + H+ + NADP+  (cytosol)
   Genes: KEQ_RS0111345

13. NAD kinase (dTTP) (NADK2), EC 2.7.1.23
   dTTP + NAD+ -> dTDP + H+ + NADP+  (cytosol)
   Genes: KEQ_RS0111345

14. nicotinamide-nucleotide adenylyltransferase (NMNAT), EC 2.7.7.1, 2.7.7.18
   ATP + H+ + NMN -> NAD+ + Diphosphate  (cytosol)
   Genes: KEQ_RS0105625

15. NMN phosphatase (NMNPH), EC 3.1.3.2
   ADP + H+ + NMN -> ATP + N-Ribosylnicotinamide  (cytosol)
   Genes: KEQ_RS0105625

16. Purine-Nucleoside Phosphorylase (PNP), EC 2.4.2.-, 2.4.2.1
   phosphate + N-Ribosylnicotinamide <-> H+ + Nicotinamide + alpha-D-Ribose 1-phosphate  (cytosol)
   Genes: KEQ_RS0105655

17. nicotinamidase (NNAM), EC 3.5.1.19
   H2O + Nicotinamide -> Nicotinate + Ammonium  (cytosol)
   Genes: KEQ_RS0115825

18. NAD(P) transhydrogenase (B-specific) (THD1), EC 1.6.1.1
   NAD+ + NADPH <-> NADH + NADP+  (cytosol)
   Genes: KEQ_RS0106105 or KEQ_RS0116670 or KEQ_RS0116675